Glycolysis / Gluconeogenesis - Caulobacter sp. NIBR1757
KEGG pathway caub00010
Organism: Caulobacter sp. NIBR1757 (Prokaryotes > Bacteria > Alphaproteobacteria > Caulobacter)
Derived from the reference map by orthology, which does not show that the pathway is active here.
Only part of this genome's gene assignments is listed here.
Class: Metabolism > Carbohydrate metabolism

Gluconeogenesis, oxaloacetate => fructose-6P (module M00003, complete in this genome)
Step 1: Oxaloacetate => Phosphoenolpyruvate. GTP + Oxaloacetate <=> GDP + Phosphoenolpyruvate + CO2 (R00431, EC 4.1.1.32). Catalysed by phosphoenolpyruvate carboxykinase (GTP): pckG (AMEJIAPC_01998). Alternatively: ITP + Oxaloacetate <=> IDP + Phosphoenolpyruvate + CO2 (R00726, EC 4.1.1.32). Catalysed by phosphoenolpyruvate carboxykinase (GTP): pckG.
Step 2: Phosphoenolpyruvate <=> 2-Phospho-D-glycerate. 2-Phospho-D-glycerate <=> Phosphoenolpyruvate + H2O (R00658, EC 4.2.1.11). Catalysed by enolase 1/2/3: eno (AMEJIAPC_02312).
Step 3: 2-Phospho-D-glycerate <=> 3-Phospho-D-glycerate (R01518, EC 5.4.2.11). Catalysed by 2,3-bisphosphoglycerate-dependent phosphoglycerate mutase: gpmA (AMEJIAPC_03064).
Step 4: 3-Phospho-D-glycerate <=> 3-Phospho-D-glyceroyl phosphate. ATP + 3-Phospho-D-glycerate <=> ADP + 3-Phospho-D-glyceroyl phosphate (R01512, EC 2.7.2.3). Catalysed by phosphoglycerate kinase: pgk (AMEJIAPC_00908).
Step 5: 3-Phospho-D-glyceroyl phosphate <=> D-Glyceraldehyde 3-phosphate. D-Glyceraldehyde 3-phosphate + Orthophosphate + NAD+ <=> 3-Phospho-D-glyceroyl phosphate + NADH + H+ (R01061, EC 1.2.1.12). Catalysed by glyceraldehyde 3-phosphate dehydrogenase (phosphorylating): gap (AMEJIAPC_00910).
Step 6: D-Glyceraldehyde 3-phosphate <=> Glycerone phosphate (R01015, EC 5.3.1.1). Catalysed by triosephosphate isomerase (TIM): tpiA (AMEJIAPC_02324).
Step 7: Glycerone phosphate + D-Glyceraldehyde 3-phosphate <=> D-Fructose 1,6-bisphosphate. D-Fructose 1,6-bisphosphate <=> Glycerone phosphate + D-Glyceraldehyde 3-phosphate (R01068, EC 4.1.2.13). Catalysed by fructose-bisphosphate aldolase, class II: fda (AMEJIAPC_00904).
Step 8: D-Fructose 1,6-bisphosphate => D-Fructose 6-phosphate. D-Fructose 1,6-bisphosphate + H2O <=> D-Fructose 6-phosphate + Orthophosphate (R00762, EC 3.1.3.11). Catalysed by fructose-1,6-bisphosphatase I: fbp (AMEJIAPC_03012); fructose-1,6-bisphosphatase II / sedoheptulose-1,7-bisphosphatase: glpX (AMEJIAPC_01771).

Pyruvate oxidation, pyruvate => acetyl-CoA (module M00307, complete in this genome)
Step 1: Pyruvate + Thiamin diphosphate => 2-(alpha-Hydroxyethyl)thiamine diphosphate. Pyruvate + Thiamin diphosphate <=> 2-(alpha-Hydroxyethyl)thiamine diphosphate + CO2 (R00014, EC 1.2.4.1). Catalysed by pyruvate dehydrogenase E1 component subunit alpha: acoA (AMEJIAPC_01750); pyruvate dehydrogenase E1 component subunit beta: dxs_2 (AMEJIAPC_01751); pyruvate dehydrogenase E1 component: aceE (AMEJIAPC_02342).
Step 2: 2-(alpha-Hydroxyethyl)thiamine diphosphate + Enzyme N6-(lipoyl)lysine <=> [Dihydrolipoyllysine-residue acetyltransferase] S-acetyldihydrolipoyllysine + Thiamin diphosphate (R03270, EC 1.2.4.1). Catalysed by pyruvate dehydrogenase E1 component subunit alpha: acoA; pyruvate dehydrogenase E1 component subunit beta: dxs_2; pyruvate dehydrogenase E1 component: aceE.
Step 3: [Dihydrolipoyllysine-residue acetyltransferase] S-acetyldihydrolipoyllysine <=> Acetyl-CoA + Enzyme N6-(dihydrolipoyl)lysine. Acetyl-CoA + Enzyme N6-(dihydrolipoyl)lysine <=> CoA + [Dihydrolipoyllysine-residue acetyltransferase] S-acetyldihydrolipoyllysine (R02569, EC 2.3.1.12). Catalysed by pyruvate dehydrogenase E2 component (dihydrolipoyllysine-residue acetyltransferase): pdhC (AMEJIAPC_01755).
  Alternative to steps 1-3: Pyruvate => Acetyl-CoA. Pyruvate + CoA + NAD+ <=> Acetyl-CoA + CO2 + NADH + H+ (R00209, EC 1.2.1.104). Catalysed by pyruvate dehydrogenase E1 component subunit alpha: acoA; pyruvate dehydrogenase E1 component subunit beta: dxs_2; pyruvate dehydrogenase E1 component: aceE; dihydrolipoyl dehydrogenase: lpd3_1 (AMEJIAPC_01756), lpd3_2 (AMEJIAPC_04006); pyruvate dehydrogenase E2 component (dihydrolipoyllysine-residue acetyltransferase): pdhC. Alternatively: 2 Reduced ferredoxin + Acetyl-CoA + CO2 + 2 H+ <=> 2 Oxidized ferredoxin + Pyruvate + CoA (R01196, EC 1.2.7.11). Catalysed by 2-oxoglutarate/2-oxoacid ferredoxin oxidoreductase subunit alpha: korA (AMEJIAPC_00993).
Step 4: Enzyme N6-(dihydrolipoyl)lysine <=> Enzyme N6-(lipoyl)lysine. Enzyme N6-(dihydrolipoyl)lysine + NAD+ <=> Enzyme N6-(lipoyl)lysine + NADH + H+ (R07618, EC 1.8.1.4). Catalysed by dihydrolipoyl dehydrogenase: lpd3_1, lpd3_2.

Glycolysis (Embden-Meyerhof pathway), glucose => pyruvate (module M00001, partly present)
Step 1: alpha-D-Glucose => alpha-D-Glucose 6-phosphate. ATP + alpha-D-Glucose <=> ADP + alpha-D-Glucose 6-phosphate (R01786, EC 2.7.1.2). Catalysed by glucokinase: glk (AMEJIAPC_01523).
Step 2: alpha-D-Glucose 6-phosphate <=> D-Fructose 6-phosphate (R13199, EC 5.3.1.9). Catalysed by glucose-6-phosphate isomerase: pgi (AMEJIAPC_00717).
Step 3: D-Fructose 6-phosphate => D-Fructose 1,6-bisphosphate. Reaction R00756 or R05805.
Step 4: D-Fructose 1,6-bisphosphate <=> Glycerone phosphate + D-Glyceraldehyde 3-phosphate. Reaction R01068 (fda), as in step 7 of module M00003.
Step 5: Glycerone phosphate <=> D-Glyceraldehyde 3-phosphate. Reaction R01015 (tpiA), as in step 6 of module M00003.
Step 6: D-Glyceraldehyde 3-phosphate <=> 3-Phospho-D-glyceroyl phosphate. Reaction R01061 (gap), as in step 5 of module M00003.
Step 7: 3-Phospho-D-glyceroyl phosphate <=> 3-Phospho-D-glycerate. Reaction R01512 (pgk), as in step 4 of module M00003.
Step 8: 3-Phospho-D-glycerate <=> 2-Phospho-D-glycerate. Reaction R01518 (gpmA), as in step 3 of module M00003.
Step 9: 2-Phospho-D-glycerate <=> Phosphoenolpyruvate. Reaction R00658 (eno), as in step 2 of module M00003.
Step 10: Phosphoenolpyruvate => Pyruvate. ATP + Pyruvate <=> ADP + Phosphoenolpyruvate (R00200, EC 2.7.1.40). Catalysed by pyruvate kinase: ttuE (AMEJIAPC_01311).

Further reactions
  beta-D-Glucose => beta-D-Glucose 6-phosphate. ATP + beta-D-Glucose <=> ADP + beta-D-Glucose 6-phosphate (R01600, EC 2.7.1.2). Catalysed by glucokinase: glk.
  alpha-D-Glucose 6-phosphate <=> beta-D-Glucose 6-phosphate (R02739, EC 5.3.1.9). Catalysed by glucose-6-phosphate isomerase: pgi.
  alpha-D-Glucose 6-phosphate <=> beta-D-Fructose 6-phosphate (R02740, EC 5.3.1.9). Catalysed by glucose-6-phosphate isomerase: pgi.
  Pyruvate <=> Phosphoenolpyruvate. ATP + Pyruvate + Orthophosphate <=> AMP + Phosphoenolpyruvate + Diphosphate (R00206, EC 2.7.9.1). Catalysed by pyruvate, orthophosphate dikinase: ppdK (AMEJIAPC_03030).
  Acetate => Acetyl-CoA. ATP + Acetate + CoA <=> AMP + Diphosphate + Acetyl-CoA (R00235, EC 6.2.1.1). Catalysed by acetyl-CoA synthetase: acsA_1 (AMEJIAPC_00137).
  Acetaldehyde <=> Acetate. Acetaldehyde + NAD+ + H2O <=> Acetate + NADH + H+ (R00710, EC 1.2.1.3). Catalysed by aldehyde dehydrogenase (NAD+): ald_2 (AMEJIAPC_00402); alcohol / (R,R)-butanediol / aldehyde dehydrogenase: adh_2 (AMEJIAPC_01217).
  Acetaldehyde <=> Acetate. Acetaldehyde + NADP+ + H2O <=> Acetate + NADPH + H+ (R00711, EC 1.2.1.-). Catalysed by aldehyde dehydrogenase: adh_1 (AMEJIAPC_01007).
  Ethanol <=> Acetaldehyde. Ethanol + NAD+ <=> Acetaldehyde + NADH + H+ (R00754, EC 1.1.1.1). Catalysed by alcohol dehydrogenase, propanol-preferring: adhA (AMEJIAPC_02262); alcohol / (R,R)-butanediol / aldehyde dehydrogenase: adh_2.
  D-Glucose 1-phosphate <=> alpha-D-Glucose 6-phosphate (R00959, EC 5.4.2.2). Catalysed by phosphomannomutase / phosphoglucomutase: algC (AMEJIAPC_03071).

Modules complete in this genome
  Glycolysis, core module involving three-carbon compounds (M00002)
  Gluconeogenesis, oxaloacetate => fructose-6P (M00003)
  Pyruvate oxidation, pyruvate => acetyl-CoA (M00307)
